# Degradation of aromatic compounds - Deinococcus proteolyticus
KEGG pathway dpt01220
Organism: Deinococcus proteolyticus (Prokaryotes > Bacteria > Deinococcota > Deinococcus)
Derived from the reference map by orthology, which does not show that the pathway is active here.
Class: Pathway map

Homoprotocatechuate degradation, homoprotocatechuate => 2-oxohept-3-enedioate (module M00533, partly present):
(1) 3,4-Dihydroxyphenylacetate => 2-Hydroxy-5-carboxymethylmuconate semialdehyde. Reaction R03303. No gene is listed for this step.
(2) 2-Hydroxy-5-carboxymethylmuconate semialdehyde => 5-Carboxymethyl-2-hydroxymuconate. 2-Hydroxy-5-carboxymethylmuconate semialdehyde + NAD+ + H2O <=> 5-Carboxymethyl-2-hydroxymuconate + NADH + H+ (R04418, EC 1.2.1.60). Catalysed by 5-carboxymethyl-2-hydroxymuconic-semialdehyde dehydrogenase: Deipr_2622.
(3) 5-Carboxymethyl-2-hydroxymuconate <=> 5-Carboxy-2-oxohept-3-enedioate (R04379, EC 5.3.3.10). Catalysed by 5-carboxymethyl-2-hydroxymuconate isomerase: Deipr_2616.
(4) 5-Carboxy-2-oxohept-3-enedioate => 2-Hydroxyhepta-2,4-dienedioate. 5-Carboxy-2-oxohept-3-enedioate <=> 2-Hydroxyhepta-2,4-dienedioate + CO2 (R04380, EC 4.1.1.68). Catalysed by 5-oxopent-3-ene-1,2,5-tricarboxylate decarboxylase / 2-hydroxyhepta-2,4-diene-1,7-dioate isomerase: Deipr_2617.
(5) 2-Hydroxyhepta-2,4-dienedioate => 2-Oxohept-3-enedioate. 2-Oxohept-3-enedioate <=> 2-Hydroxyhepta-2,4-dienedioate (R04134, EC 5.3.3.-). Catalysed by 5-oxopent-3-ene-1,2,5-tricarboxylate decarboxylase / 2-hydroxyhepta-2,4-diene-1,7-dioate isomerase: Deipr_2617.

Further reactions:
trans-Cinnamate => cis-3-(3-Carboxyethenyl)-3,5-cyclohexadiene-1,2-diol. trans-Cinnamate + Oxygen + NADH + H+ <=> cis-3-(3-Carboxyethenyl)-3,5-cyclohexadiene-1,2-diol + NAD+ (R06783, EC 1.14.12.19). Catalysed by 3-phenylpropionate/trans-cinnamate dioxygenase ferredoxin component: Deipr_0604.
2-Oxo-2,3-dihydrofuran-5-acetate => 3-Oxoadipate. 2-Oxo-2,3-dihydrofuran-5-acetate + H2O <=> 3-Oxoadipate (R02991, EC 3.1.1.24). Catalysed by 3-oxoadipate enol-lactonase: Deipr_0699.
2-Carboxy-2,5-dihydro-5-oxofuran-2-acetate => 2-Oxo-2,3-dihydrofuran-5-acetate. 2-Carboxy-2,5-dihydro-5-oxofuran-2-acetate <=> 2-Oxo-2,3-dihydrofuran-5-acetate + CO2 (R03470, EC 4.1.1.44). Catalysed by 4-carboxymuconolactone decarboxylase: Deipr_1169.
Phenol => 4-Hydroxybenzoate. 4-Hydroxybenzoate <=> Phenol + CO2 (R01238, EC 4.1.1.61). Catalysed by flavin prenyltransferase: Deipr_1626.
epsilon-Caprolactone => 6-Hydroxyhexanoic acid. epsilon-Caprolactone + H2O <=> 6-Hydroxyhexanoic acid (R03751, EC 3.1.1.17). Catalysed by gluconolactonase: Deipr_1757.
4-Hydroxyphenylacetate => 3,4-Dihydroxyphenylacetate. 4-Hydroxyphenylacetate + Oxygen + NADH + H+ <=> 3,4-Dihydroxyphenylacetate + NAD+ + H2O (R02698, EC 1.14.14.9). Catalysed by 4-hydroxyphenylacetate 3-monooxygenase: Deipr_2619.
Phenylpropanoate => cis-3-(Carboxy-ethyl)-3,5-cyclo-hexadiene-1,2-diol. Phenylpropanoate + Oxygen + NADH + H+ <=> cis-3-(Carboxy-ethyl)-3,5-cyclo-hexadiene-1,2-diol + NAD+ (R06782, EC 1.14.12.19). Catalysed by 3-phenylpropionate/trans-cinnamate dioxygenase ferredoxin component: Deipr_0604.
